1263001.0 (lanl/friendlyNets): Glycolysis / Gluconeogenesis
Organism: Firmicutes bacterium CAG:114
15 reactions and 24 genes.
The model file names no subsystems; reactions are grouped by the subsystem or pathway that their identifiers have in BiGG, VMH, KEGG or MetaCyc, so a group may be only a fragment of its pathway.

reaction | equation | compartment | EC | gene rule | PMID
rxn00148_c0: ATP:pyruvate 2-O-phosphotransferase | ATP + Pyruvate -> Phosphoenolpyruvate + ADP + H+ | cytosol | 2.7.1.40 | CCY26261.1 or CCY26262.1 | -
rxn00459_c0: 2-phospho-D-glycerate hydro-lyase (phosphoenolpyruvate-forming) | 2-Phospho-D-glycerate <-> H2O + Phosphoenolpyruvate | cytosol | 4.2.1.11 | CCY27553.1 | -
rxn00781_c0: D-Glyceraldehyde-3-phosphate:NAD+ oxidoreductase(phosphorylating) | Glyceraldehyde3-phosphate + NAD + Phosphate <-> 1,3-Bisphospho-D-glycerate + NADH + H+ | cytosol | 1.2.1.12, 1.2.1.59 | CCY28508.1 | -
rxn01100_c0: ATP:3-phospho-D-glycerate 1-phosphotransferase | 3-Phosphoglycerate + ATP <-> ADP + 1,3-Bisphospho-D-glycerate | cytosol | 2.7.2.3 | CCY27547.1 | -
rxn00305_c0: GTP:oxaloacetate carboxy-lyase (adding GTP;phosphoenolpyruvate-forming) | GTP + Oxaloacetate -> CO2 + GDP + Phosphoenolpyruvate | cytosol | 4.1.1.32 | CCY27318.1 | -
rxn02380_c0: beta-D-Glucose 6-phosphate ketol-isomerase | beta-D-Glucose 6-phosphate <-> D-fructose-6-phosphate | cytosol | 5.3.1.9 | CCY26357.1 | -
rxn00747_c0: D-glyceraldehyde-3-phosphate aldose-ketose-isomerase | Glyceraldehyde3-phosphate <-> Glycerone-phosphate | cytosol | 5.3.1.1 | CCY27549.1 | -
rxn01106_c0: 2-Phospho-D-glycerate 2,3-phosphomutase | 2-Phospho-D-glycerate <-> 3-Phosphoglycerate | cytosol | 5.4.2.1, 5.4.2.11, 5.4.2.12 | CCY27551.1 | -
rxn00543_c0: Ethanol:NAD+ oxidoreductase | Ethanol + NAD <-> NADH + H+ + Acetaldehyde | cytosol | 1.1.1.1, 1.1.1.71 | CCY26414.1 or CCY26921.1 or CCY28631.1 or CCY27833.1 or CCY25666.1 | -
rxn00506_c0: Acetaldehyde:NAD+ oxidoreductase | H2O + NAD + Acetaldehyde -> NADH + Acetate + 2 H+ | cytosol | 1.2.1.3, 1.2.1.5 | CCY26890.1 or CCY25665.1 | -
rxn00175_c0: Acetate:CoA ligase (AMP-forming) | ATP + CoA + Acetate -> PPi + AMP + Acetyl-CoA + H+ | cytosol | 6.2.1.1 | CCY26799.1 | -
rxn00507_c0: Acetaldehyde:NADP+ oxidoreductase | H2O + NADP + Acetaldehyde <-> NADPH + Acetate + 2 H+ | cytosol | 1.2.1.3, 1.2.1.4, 1.2.1.5 | CCY26922.1 | -
rxn00011_c0: pyruvate:thiamin diphosphate acetaldehydetransferase (decarboxylating) | Pyruvate + TPP + H+ -> 2-Hydroxyethyl-ThPP + CO2 | cytosol | 1.2.4.1, 2.2.1.6, 4.1.1.1 | CCY27819.1 and (CCY27820.1 or CCY26617.1) | -
rxn13974_c0: pyruvate:ferredoxin 2-oxidoreductase (CoA-acetylating) | CoA + Pyruvate + 2 Oxidizedferredoxin -> CO2 + Acetyl-CoA + H+ + 2 Reducedferredoxin | cytosol | 1.2.7.-, 1.2.7.1 | CCY27288.1 or CCY27293.1 or CCY27292.1 | -
rxn00704_c0: alpha-D-Glucose 1-phosphate 1,6-phosphomutase | Glucose-1-phosphate -> D-glucose-6-phosphate | cytosol | 5.4.2.2, 5.4.2.5 | - | -

Genes: CCY26261.1, CCY26262.1, CCY28508.1, CCY26890.1, CCY25665.1, CCY27318.1, CCY26357.1, CCY27549.1, CCY27547.1, CCY27551.1, CCY26414.1, CCY26921.1, CCY28631.1, CCY27833.1, CCY25666.1, CCY27819.1, CCY27820.1, CCY26617.1, CCY27553.1, CCY26799.1, CCY26922.1, CCY27288.1, CCY27293.1, CCY27292.1